Path2Models BMID000000142782: D-Alanine metabolism
Organism: Chlamydia trachomatis L2b/Canada2
1 reaction and 1 gene.
The model assigns no subsystems; reactions are grouped by the KEGG pathway of their KEGG reaction, so a group may be only a fragment of its pathway. Arrows are two-way because the pipeline did not curate directions.

1. D-alanine:D-alanine ligase (ADP-forming), EC 6.3.2.4
   H(+) + D-alanyl-D-alanine + ADP + phosphate ⇌ 2 D-alanine zwitterion + ATP  (intracellular)
   Genes: MetaCyc_GJU4_811_MONOMER